Exchange and demand reactions in an organism or community that the file does not name
Subsystem of CfelisWinnie (maureencarey/paradigm), a genome-scale metabolic model of an organism or community that the file does not name. It holds 125 reactions.

Boundary reactions, cytosol, both ways: lipid.

Boundary reactions, extracellular space, both ways: Cu+; L-Cysteine; Dodecanoate (n-C12:0); Phosphoethanolamine KDO(2)-lipid (A); Iron (Fe3+); Hydrogen peroxide; Myo-Inositol; Potassium; Sodium; (O16 antigen)x4 core oligosaccharide lipid A; Protoheme C34H30FeN4O4; L-Threonine; Tetradecanoate (n-C14:0); Zinc; Acetate; H+; Citrate; Cold adapted KDO(2)-lipid (A); Core oligosaccharide lipid A diphosphate; Reduced glutathione; L-Isoleucine; Magnesium; Manganese; Octadecenoate (n-C18:1); Ornithine; Phosphate; Trehalose; KDO(2)-lipid IV(A); 2-Oxoglutarate; H2O; Hexadecanoate (n-C16:0); Hexadecenoate (n-C16:1); Octadecanoate (n-C18:0); Oxaloacetate; Glycerol; Maltose; D-Ribose; D-Fructose; D-Glucose; D-Xylose; Maltoheptaose; Calcium; Fumarate; D-Galactose; L-Malate; D-Methionine; Fe2+; Taurocholic acid; L-Alanine; Formate; L-Leucine; D-Mannose; Succinate; L-Valine; Nickel; Phosphatidylethanolamine (18:0/18:2(9Z,12Z)); Phosphatidylethanolamine (18:1(11Z)/18:2(9Z,12Z)); Phosphatidylethanolamine (18:1(11Z)/18:3(5Z,9Z,12Z)); Phosphatidylethanolamine (18:1(9Z)/18:1(9Z)); Phosphatidylethanolamine (18:1(9Z)/18:4(5Z,9Z,12Z,15Z)); Phosphatidylglycerophosphate (1-(11Z)-octadecenoyl,2-hexadecanoyl, 18:1(11Z)/16:0); R Acetoin; L-Methionine; Decanoate (n-C10:0); (enterobacterial common antigen)x4 core oligosaccharide lipid A; Hexanoate (n-C6:0); Core oligosaccharide lipid A; KDO(2)-lipid (A); Octanoate (n-C8:0); 1' Phosphoethanolamin lipidIVa; 1-Phosphatidyl-D-myo-inositol (1-(9Z)-octadecenoyl,2-hexadecanoyl, 18:1(9Z)/16:0); Phosphatidylethanolamine (18:0/18:1(9Z)); Phosphatidylethanolamine (18:1(9Z)/18:2(9Z,12Z)); Phosphatidylglycerol (1-(11Z)-octadecenoyl,2-hexadecanoyl, 18:1(11Z)/16:0); Phosphatidylglycerol (1-(9Z)-octadecenoyl,2-hexadecanoyl, 18:1(9Z)/16:0); Phosphatidylglycerophosphate (1-(9Z)-octadecenoyl,2-hexadecanoyl, 18:1(9Z)/16:0); Ferrichrome C24H38FeN9O11; Oxidized glutathione; Tetradecenoate (n-C14:1); 4-Amino-4-deoxy-L-arabinose modified core oligosaccharide lipid A; Phosphatidylethanolamine (18:0/18:3(5Z,9Z,12Z)); Phosphatidylethanolamine (18:0/18:4(5Z,9Z,12Z,15Z)); Phosphatidylethanolamine (18:1(11Z)/18:1(9Z)); Phosphatidylethanolamine (18:1(11Z)/18:4(5Z,9Z,12Z,15Z)); Phosphatidylethanolamine (18:2(9Z,12Z)/18:3(5Z,9Z,12Z)); Chitobiose; 1-Phosphatidyl-D-myo-inositol (1-(11Z)-octadecenoyl,2-hexadecanoyl, 18:1(11Z)/16:0); Phosphatidylethanolamine (18:1(9Z)/18:3(5Z,9Z,12Z)); 1,2-ditetradec-7-enoyl-sn-glycerol 3-phosphate; Heptosyl-glucosyl-heptosyl-heptosyl-kdo2-lipidA; Heptosyl-glucosyl-heptosyl-heptosyl-kdo2-lipidA (glucosediamine); Periplasmic lipid A binding protein; 1' Phosphoethanolamin lipidIVa; Phosphatidylethanolamine (dihexadecanoyl, n-C16:0); Phosphatidylethanolamine (dihexadec-9enoyl, n-C16:1); Phosphatidylglycerol (didodecanoyl, n-C12:0); Phosphatidylglycerol (ditetradecanoyl, n-C14:0); Phosphatidylglycerol (dioctadec-11-enoyl, n-C18:1); Cardiolipin (tetratetradec-7-enoyl, n-C14:1); Phosphatidylglycerol (ditetradec-7-enoyl, n-C14:1); Phosphatidylglycerophosphate (dihexadec-9-enoyl, n-C16:1); Phosphatidylglycerophosphate (dioctadecanoyl, n-C18:0); 1,2-didodecanoyl-sn-glycerol 3-phosphate; 1,2-dioctadecanoyl-sn-glycerol 3-phosphate; 1,2-dioctadec-11-enoyl-sn-glycerol 3-phosphate; Phosphatidylethanolamine (didodecanoyl, n-C12:0); Phosphatidylethanolamine (dioctadecanoyl, n-C18:0); Phosphatidylethanolamine (dioctadec-11-enoyl, n-C18:1); Phosphatidylglycerol (dioctadecanoyl, n-C18:0); Phosphatidylglycerophosphate (ditetradecanoyl, n-C14:0); 1,2-ditetradecanoyl-sn-glycerol 3-phosphate; 1,2-dihexadecanoyl-sn-glycerol 3-phosphate; Phosphatidylethanolamine (ditetradecanoyl, n-C14:0); Phosphatidylglycerol (dihexadecanoyl, n-C16:0); Phosphatidylglycerophosphate (didodecanoyl, n-C12:0); Phosphatidylglycerophosphate (ditetradec-7-enoyl, n-C14:1); 1,2-dihexadec-9-enoyl-sn-glycerol 3-phosphate; Phosphatidylethanolamine (ditetradec-7-enoyl, n-C14:1); Phosphatidylglycerol (dihexadec-9-enoyl, n-C16:1); Phosphatidylglycerophosphate (dihexadecanoyl, n-C16:0); Phosphatidylglycerophosphate (dioctadec-11-enoyl, n-C18:1); L-Histidine; Adenosine 3',5'-bisphosphate.

Boundary reactions, extracellular, both ways: protein.